AGORA2 Escherichia coli KTE24: Vitamin B12 metabolism
Organism: Escherichia coli KTE24
21 reactions and 16 genes.

1. adenosylcobinamide amidohydrolase, EC 3.5.1.90
   adenosyl-cobyric acid + 1-Aminopropan-2-ol <-> Adenosyl cobinamide + H2O  (cytosol)
   Genes: WP_001307158.1

2. Adenosyl cobinamide kinase, EC 2.7.1.156
   Adenosyl cobinamide + ATP -> Adenosyl cobinamide phosphate + ADP + H+  (cytosol)
   Genes: WEG_RS14910 or (WP_016234100.1 or WEG_RS23245)

3. Adenosyl cobinamide phosphate guanyltransferase, EC 2.7.1.156
   Adenosyl cobinamide phosphate + GTP + H+ -> Adenosine-GDP-cobinamide + Diphosphate  (cytosol)
   Genes: 1169343.3.1620_35.peg

4. Adenosylcobalamin 5-phosphate synthase, EC 3.1.3.73
   Adenosine-GDP-cobinamide + N1-(alpha-D-ribosyl)-5,6-dimethylbenzimidazole -> Adenosylcobalamin + GMP + H+  (cytosol)
   Genes: 1169343.3.1619_37.peg

5. cob(I)alamin adenosyltransferase, EC 2.5.1.17
   ATP + Cob(I)alamin + H+ <-> Adenosylcobalamin + triphosphate(5-)  (cytosol)

6. Cobinamide adenyltransferase, EC 2.5.1.17
   ATP + Cobinamide + H+ <-> Adenosyl cobinamide + triphosphate(5-)  (cytosol)
   Genes: WEG_RS13115 or WEG_RS18675

7. Adenosyl cobinamide kinase (GTP), EC 2.7.1.156
   Adenosyl cobinamide + GTP -> Adenosyl cobinamide phosphate + GDP + H+  (cytosol)
   Genes: WEG_RS14910 or (WEG_RS23245 or WP_016234100.1)

8. adenosylcobinamide-phosphate synthase, EC 6.3.1.10
   adenosyl-cobyric acid + 1-Aminopropan-2-ol + ATP -> Adenosyl cobinamide + ADP + H+ + phosphate  (cytosol)
   Genes: 1169343.3.2565.peg

9. adenosylcobinamide-phosphate synthase, EC 6.3.1.10
   adenosyl-cobyric acid + D-1-Aminopropan-2-ol O-phosphate + ATP -> Adenosyl cobinamide phosphate + ADP + H+ + phosphate  (cytosol)
   Genes: 1169343.3.2565.peg

10. precorrin-4 C11-methyltransferase, EC 2.1.1.133
   S-Adenosyl-L-methionine + cobalt-precorrin 4 -> S-Adenosyl-L-homocysteine + cobalt-precorrin 5 + H+  (cytosol)

11. S adenosyl L methionine precorrin 1 C methyltransferase
   S-Adenosyl-L-methionine + Precorrin 1 <-> S-Adenosyl-L-homocysteine + dihydrosirohydrochlorin  (cytosol)
   Genes: WEG_RS02815

12. S adenosyl L methionine uroporphyrinogen III C methyltransferase
   S-Adenosyl-L-methionine + Uroporphyrinogen III <-> S-Adenosyl-L-homocysteine + H+ + Precorrin 1  (cytosol)
   Genes: WEG_RS02815

13. sirohydrochlorin dehydrogenase (NAD), EC 1.3.1.76, 2.1.1.107
   dihydrosirohydrochlorin + NAD+ -> H+ + NADH + sirohydrochlorin  (cytosol)
   Genes: 1169343.3.4205_1_2.peg or 1169343.3.4205_1_2.peg

14. sirohydrochlorin ferrochelatase, EC 2.1.1.107, 1.3.1.76, 4.99.1.4
   Fe2+ + sirohydrochlorin -> 3 H+ + Siroheme  (cytosol)
   Genes: WEG_RS02815

15. precorrin-5 C1-methyltransferase, EC 2.1.1.-
   S-Adenosyl-L-methionine + cobalt-precorrin 5 + H2O -> Acetaldehyde + S-Adenosyl-L-homocysteine + cobalt-precorrin 6 + H+  (cytosol)

16. Oxygen Independent coproporphyrinogen-III oxidase, EC 1.3.99.22
   2 S-Adenosyl-L-methionine + Coproporphyrinogen III -> 2 CO2 + 2 5-Deoxyadenosine + 2 L-methionine + Protoporphyrinogen IX  (cytosol)
   Genes: WEG_RS22480

17. protoporphyrinogen oxidase (anaerobic), EC 1.3.3.4
   3 Fumarate + Protoporphyrinogen IX -> Protoporphyrin + 3 Succinate  (cytosol)
   Genes: WEG_RS00005

18. cob(II)yrinic acid a,c-diamide reductase, EC 1.16.8.1
   2 Cob(II)yrinate a,c diamide + NADH -> 2 Cob(I)yrinate a,c diamide + H+ + NAD+  (cytosol)

19. cob(I)yrinic acid a,c-diamide adenosyltransferase, EC 2.5.1.17
   ATP + Cob(I)yrinate a,c diamide + H+ -> Adenosyl cobyrinate diamide + triphosphate(5-)  (cytosol)
   Genes: 1169343.3.1998_31.peg or 1169343.3.799_29.peg

20. L threonine kinase, EC 2.7.1.177
   ATP + L-threonine -> ADP + H+ + L-Threonine O-3-phosphate  (cytosol)

21. alpha-ribazole 5-phosphate phosphatase, EC 3.1.3.-
   N1-(5-Phospho-alpha-D-ribosyl)-5,6-dimethylbenzimidazole + H2O -> phosphate + N1-(alpha-D-ribosyl)-5,6-dimethylbenzimidazole  (cytosol)
   Genes: WEG_RS12750